A KEGG organism pathway
Organism: Flagellatimonas centrodinii (Prokaryotes > Bacteria > other Gammaproteobacteria > Flagellatimonas) (part 2 of 7)
Genes are placed on KEGG's reference pathway by orthology. The organism may not use every step.

Reaction sequence 6:
5) N-(5'-Phospho-D-1'-ribulosylformimino)-5-amino-1-(5''-phospho-D-ribosyl)-4-imidazolecarboxamide <=> D-erythro-1-(Imidazol-4-yl)glycerol 3-phosphate. N-(5'-Phospho-D-1'-ribulosylformimino)-5-amino-1-(5''-phospho-D-ribosyl)-4-imidazolecarboxamide + L-Glutamine <=> D-erythro-1-(Imidazol-4-yl)glycerol 3-phosphate + 1-(5'-Phosphoribosyl)-5-amino-4-imidazolecarboxamide + L-Glutamate (R04558, EC 4.3.2.10). Catalysed by imidazole glycerol-phosphate synthase subunit HisF: hisF (JN531_006325); imidazole glycerol-phosphate synthase subunit HisH: hisH (JN531_006315).
6) D-erythro-1-(Imidazol-4-yl)glycerol 3-phosphate <=> 3-(Imidazol-4-yl)-2-oxopropyl phosphate. D-erythro-1-(Imidazol-4-yl)glycerol 3-phosphate <=> 3-(Imidazol-4-yl)-2-oxopropyl phosphate + H2O (R03457, EC 4.2.1.19). Catalysed by imidazoleglycerol-phosphate dehydratase: hisB (JN531_006310).
7) 3-(Imidazol-4-yl)-2-oxopropyl phosphate <=> L-Histidinol phosphate. L-Histidinol phosphate + 2-Oxoglutarate <=> 3-(Imidazol-4-yl)-2-oxopropyl phosphate + L-Glutamate (R03243, EC 2.6.1.9). Catalysed by histidinol-phosphate aminotransferase: hisC (JN531_015270).
8) L-Histidinol phosphate <=> L-Histidinol. L-Histidinol phosphate + H2O <=> L-Histidinol + Orthophosphate (R03013, EC 3.1.3.15). Catalysed by histidinol-phosphatase: JN531_008795.
9) L-Histidinol <=> L-Histidinal. L-Histidinol + NAD+ <=> L-Histidinal + NADH + H+ (R03012, EC 1.1.1.23). Catalysed by histidinol dehydrogenase: hisD (JN531_003140).
10) L-Histidinal <=> L-Histidine. L-Histidinal + H2O + NAD+ <=> L-Histidine + NADH + H+ (R01163, EC 1.1.1.23). Catalysed by histidinol dehydrogenase: hisD.

Reaction sequence 7:
1) Acetyl-CoA + Oxaloacetate <=> Citrate. Citrate + CoA <=> Acetyl-CoA + H2O + Oxaloacetate (R00351, EC 2.3.3.1, 2.3.3.5). Catalysed by citrate synthase: JN531_006115; 2-methylcitrate synthase: prpC (JN531_006980).
2) Citrate <=> Isocitrate. Citrate <=> cis-Aconitate + H2O (R01325, EC 4.2.1.3). Catalysed by aconitate hydratase: acnA (JN531_014185). Then: Isocitrate <=> cis-Aconitate + H2O (R01900, EC 4.2.1.3). Catalysed by aconitate hydratase: acnA. Alternatively: Citrate <=> Isocitrate (R01324, EC 4.2.1.3). Catalysed by aconitate hydratase: acnA.
3) Isocitrate <=> 2-Oxoglutarate. Isocitrate + NAD+ <=> 2-Oxoglutarate + CO2 + NADH + H+ (R00709, EC 1.1.1.41). Catalysed by isocitrate dehydrogenase (NAD+): JN531_004365.
4) 2-Oxoglutarate + Enzyme N6-(lipoyl)lysine => [Dihydrolipoyllysine-residue succinyltransferase] S-succinyldihydrolipoyllysine. 2-Oxoglutarate + Thiamin diphosphate <=> 3-Carboxy-1-hydroxypropyl-ThPP + CO2 (R00621, EC 1.2.4.2). Catalysed by 2-oxoglutarate dehydrogenase E1 component: JN531_015470. Then: 3-Carboxy-1-hydroxypropyl-ThPP + Enzyme N6-(lipoyl)lysine <=> [Dihydrolipoyllysine-residue succinyltransferase] S-succinyldihydrolipoyllysine + Thiamin diphosphate (R03316, EC 1.2.4.2). Catalysed by 2-oxoglutarate dehydrogenase E1 component: JN531_015470. Alternatively: 2-Oxoglutarate + Enzyme N6-(lipoyl)lysine <=> [Dihydrolipoyllysine-residue succinyltransferase] S-succinyldihydrolipoyllysine + CO2 (R01700, EC 1.2.4.2). Catalysed by 2-oxoglutarate dehydrogenase E1 component: JN531_015470.
5) [Dihydrolipoyllysine-residue succinyltransferase] S-succinyldihydrolipoyllysine => Succinyl-CoA + Enzyme N6-(dihydrolipoyl)lysine. Succinyl-CoA + Enzyme N6-(dihydrolipoyl)lysine <=> CoA + [Dihydrolipoyllysine-residue succinyltransferase] S-succinyldihydrolipoyllysine (R02570, EC 2.3.1.61). Catalysed by 2-oxoglutarate dehydrogenase E2 component (dihydrolipoamide succinyltransferase): odhB (JN531_015465).
6) Enzyme N6-(dihydrolipoyl)lysine <=> Enzyme N6-(lipoyl)lysine. Enzyme N6-(dihydrolipoyl)lysine + NAD+ <=> Enzyme N6-(lipoyl)lysine + NADH + H+ (R07618, EC 1.8.1.4). Catalysed by dihydrolipoyl dehydrogenase: lpdA (JN531_015460).
7) Succinyl-CoA <=> Succinate. ATP + Succinate + CoA <=> ADP + Orthophosphate + Succinyl-CoA (R00405, EC 6.2.1.5). Catalysed by succinyl-CoA synthetase alpha subunit: sucD (JN531_009360); succinyl-CoA synthetase beta subunit: sucC (JN531_009355).
8) Succinate <=> Fumarate. Quinone + Succinate <=> Hydroquinone + Fumarate (R02164, EC 1.3.5.1). Catalysed by succinate dehydrogenase flavoprotein subunit: sdhA (JN531_015980); succinate dehydrogenase iron-sulfur subunit: JN531_015975; succinate dehydrogenase cytochrome b subunit: sdhC (JN531_015990); succinate dehydrogenase membrane anchor subunit: sdhD (JN531_015985).
9) Fumarate <=> (S)-Malate. (S)-Malate <=> Fumarate + H2O (R01082, EC 4.2.1.2). Catalysed by fumarate hydratase, class I: JN531_014355; fumarate hydratase, class II: JN531_014350.
10) (S)-Malate <=> Oxaloacetate. (S)-Malate + NAD+ <=> Oxaloacetate + NADH + H+ (R00342, EC 1.1.1.37). Catalysed by malate dehydrogenase: JN531_006380.

Reaction sequence 8:
1) L-Glutamate <=> L-Glutamyl-tRNA(Glu). tRNA(Glu) + L-Glutamate + ATP <=> L-Glutamyl-tRNA(Glu) + Diphosphate + AMP (R05578, EC 6.1.1.17). Catalysed by glutamyl-tRNA synthetase: gltX (JN531_001830).
2) L-Glutamyl-tRNA(Glu) <=> (S)-4-Amino-5-oxopentanoate. L-Glutamyl-tRNA(Glu) + NADPH + H+ <=> (S)-4-Amino-5-oxopentanoate + tRNA(Glu) + NADP+ (R04109, EC 1.2.1.70). Catalysed by glutamyl-tRNA reductase: hemA (JN531_011395).
3) (S)-4-Amino-5-oxopentanoate <=> 5-Aminolevulinate. 5-Aminolevulinate <=> (S)-4-Amino-5-oxopentanoate (R02272, EC 5.4.3.8). Catalysed by glutamate-1-semialdehyde 2,1-aminomutase: hemL (JN531_009010).
4) 5-Aminolevulinate <=> Porphobilinogen. 2 5-Aminolevulinate <=> Porphobilinogen + 2 H2O (R00036, EC 4.2.1.24). Catalysed by porphobilinogen synthase: hemB (JN531_006355).
5) Porphobilinogen <=> Hydroxymethylbilane. 4 Porphobilinogen + H2O <=> Hydroxymethylbilane + 4 Ammonia (R00084, EC 2.5.1.61). Catalysed by hydroxymethylbilane synthase: hemC (JN531_008545).
6) Hydroxymethylbilane <=> Uroporphyrinogen III. Hydroxymethylbilane <=> Uroporphyrinogen III + H2O (R03165, EC 4.2.1.75). Catalysed by uroporphyrinogen-III synthase: JN531_004725; uroporphyrinogen III methyltransferase / synthase: JN531_008265.
7) Uroporphyrinogen III <=> Coproporphyrinogen III. Uroporphyrinogen III <=> Coproporphyrinogen III + 4 CO2 (R03197, EC 4.1.1.37). Catalysed by uroporphyrinogen decarboxylase: hemE (JN531_006775).
8) Coproporphyrinogen III <=> Protoporphyrinogen IX. Coproporphyrinogen III + Oxygen <=> Protoporphyrinogen IX + 2 CO2 + 2 H2O (R03220, EC 1.3.3.3). Catalysed by coproporphyrinogen III oxidase: hemF (JN531_008170).
9) Protoporphyrinogen IX <=> Protoporphyrin. Protoporphyrinogen IX + 3 Acceptor <=> Protoporphyrin + 3 Reduced acceptor (R12605, EC 1.3.99.-). Catalysed by protoporphyrinogen IX oxidase: JN531_007670.
10) Protoporphyrin <=> Heme. Protoporphyrin + Fe2+ <=> Heme + 2 H+ (R00310, EC 4.98.1.1). Catalysed by protoporphyrin/coproporphyrin ferrochelatase: hemH (JN531_010365).

Reaction sequence 9:
1) ADP <=> dADP. dADP + Thioredoxin disulfide + H2O <=> Thioredoxin + ADP (R02017, EC 1.17.4.1). Catalysed by ribonucleoside-diphosphate reductase alpha chain: JN531_004625; ribonucleoside-diphosphate reductase beta chain: JN531_004620, JN531_016605.
2) dADP <=> dATP. ATP + dADP <=> ADP + dATP (R01137, EC 2.7.4.6). Catalysed by nucleoside-diphosphate kinase: ndk (JN531_000975).
3) New starting compound: GDP <=> dGDP. dGDP + Thioredoxin disulfide + H2O <=> GDP + Thioredoxin (R02019, EC 1.17.4.1). Catalysed by ribonucleoside-diphosphate reductase alpha chain: JN531_004625; ribonucleoside-diphosphate reductase beta chain: JN531_004620, JN531_016605.
4) dGDP <=> dGTP. ATP + dGDP <=> ADP + dGTP (R01857, EC 2.7.4.6). Catalysed by nucleoside-diphosphate kinase: ndk.
5) New starting compound: CDP <=> dCDP. dCDP + Thioredoxin disulfide + H2O <=> Thioredoxin + CDP (R02024, EC 1.17.4.1). Catalysed by ribonucleoside-diphosphate reductase alpha chain: JN531_004625; ribonucleoside-diphosphate reductase beta chain: JN531_004620, JN531_016605.
6) dCDP <=> dCTP. ATP + dCDP <=> ADP + dCTP (R02326, EC 2.7.4.6). Catalysed by nucleoside-diphosphate kinase: ndk.
7) New starting compound: UDP <=> dUDP. dUDP + Thioredoxin disulfide + H2O <=> Thioredoxin + UDP (R02018, EC 1.17.4.1). Catalysed by ribonucleoside-diphosphate reductase alpha chain: JN531_004625; ribonucleoside-diphosphate reductase beta chain: JN531_004620, JN531_016605.
8) dUDP <=> dUTP. ATP + dUDP <=> ADP + dUTP (R02331, EC 2.7.4.6). Catalysed by nucleoside-diphosphate kinase: ndk.

Reaction sequence 10:
1) Oxaloacetate <=> Phosphoenolpyruvate. ATP + Oxaloacetate <=> ADP + Phosphoenolpyruvate + CO2 (R00341, EC 4.1.1.49). Catalysed by phosphoenolpyruvate carboxykinase (ATP): JN531_000875.
2) Phosphoenolpyruvate <=> 2-Phospho-D-glycerate. 2-Phospho-D-glycerate <=> Phosphoenolpyruvate + H2O (R00658, EC 4.2.1.11). Catalysed by enolase 1/2/3: eno (JN531_013630).
3) 2-Phospho-D-glycerate <=> 3-Phospho-D-glycerate (R01518, EC 5.4.2.11). Catalysed by 2,3-bisphosphoglycerate-dependent phosphoglycerate mutase: gpmA (JN531_002540).
4) 3-Phospho-D-glycerate <=> 3-Phospho-D-glyceroyl phosphate. ATP + 3-Phospho-D-glycerate <=> ADP + 3-Phospho-D-glyceroyl phosphate (R01512, EC 2.7.2.3). Catalysed by phosphoglycerate kinase: JN531_002260.
5) 3-Phospho-D-glyceroyl phosphate <=> D-Glyceraldehyde 3-phosphate. D-Glyceraldehyde 3-phosphate + Orthophosphate + NAD+ <=> 3-Phospho-D-glyceroyl phosphate + NADH + H+ (R01061, EC 1.2.1.12). Catalysed by glyceraldehyde 3-phosphate dehydrogenase (phosphorylating): gap (JN531_002265).
6) D-Glyceraldehyde 3-phosphate <=> Glycerone phosphate (R01015, EC 5.3.1.1). Catalysed by triosephosphate isomerase (TIM): tpiA (JN531_012025).
7) Glycerone phosphate + D-Glyceraldehyde 3-phosphate <=> D-Fructose 1,6-bisphosphate. D-Fructose 1,6-bisphosphate <=> Glycerone phosphate + D-Glyceraldehyde 3-phosphate (R01068, EC 4.1.2.13). Catalysed by fructose-bisphosphate aldolase, class I: JN531_013490.
8) D-Fructose 1,6-bisphosphate <=> D-Fructose 6-phosphate. D-Fructose 1,6-bisphosphate + H2O <=> D-Fructose 6-phosphate + Orthophosphate (R00762, EC 3.1.3.11). Catalysed by fructose-1,6-bisphosphatase I: JN531_005255.

Reaction sequence 11:
1) L-Glutamyl-tRNA(Glu) <=> (S)-4-Amino-5-oxopentanoate. Reaction R04109 (hemA), as in step 2 of reaction sequence 8.
2) (S)-4-Amino-5-oxopentanoate <=> 5-Aminolevulinate. Reaction R02272 (hemL), as in step 3 of reaction sequence 8.
3) 5-Aminolevulinate <=> Porphobilinogen. Reaction R00036 (hemB), as in step 4 of reaction sequence 8.
4) Porphobilinogen <=> Hydroxymethylbilane. Reaction R00084 (hemC), as in step 5 of reaction sequence 8.
5) Hydroxymethylbilane <=> Uroporphyrinogen III. Reaction R03165 (JN531_004725, JN531_008265), as in step 6 of reaction sequence 8.
6) Uroporphyrinogen III <=> Precorrin 2. 2 S-Adenosyl-L-methionine + Uroporphyrinogen III <=> 2 S-Adenosyl-L-homocysteine + Precorrin 2 (R03194, EC 2.1.1.107). Catalysed by uroporphyrin-III C-methyltransferase / precorrin-2 dehydrogenase / sirohydrochlorin ferrochelatase: cysG (JN531_016505); uroporphyrinogen III methyltransferase / synthase: JN531_008265.
7) Precorrin 2 <=> Sirohydrochlorin. Precorrin 2 + NAD+ <=> Sirohydrochlorin + NADH + H+ (R03947, EC 1.3.1.76). Catalysed by uroporphyrin-III C-methyltransferase / precorrin-2 dehydrogenase / sirohydrochlorin ferrochelatase: cysG.
8) Sirohydrochlorin <=> Siroheme. Siroheme + 2 H+ <=> Fe2+ + Sirohydrochlorin (R02864, EC 4.99.1.4). Catalysed by uroporphyrin-III C-methyltransferase / precorrin-2 dehydrogenase / sirohydrochlorin ferrochelatase: cysG.

Reaction sequence 12:
1) Oxaloacetate + Propanoyl-CoA <=> 2-Methylcitrate. 2-Methylcitrate + CoA <=> Propanoyl-CoA + Oxaloacetate + H2O (R00931, EC 2.3.3.5). Catalysed by 2-methylcitrate synthase: prpC.
2) 2-Methylcitrate <=> 2-Methyl-trans-aconitate. 2-Methylcitrate <=> 2-Methyl-trans-aconitate + H2O (R11263, EC 4.2.1.117). Catalysed by 2-methylcitrate dehydratase (2-methyl-trans-aconitate forming): acnD (JN531_005035).
3) 2-Methyl-trans-aconitate <=> (Z)-But-2-ene-1,2,3-tricarboxylate (R11264, EC 5.3.3.-). Catalysed by 2-methylaconitate isomerase: prpF (JN531_005040).
4) (Z)-But-2-ene-1,2,3-tricarboxylate <=> (2S,3R)-3-Hydroxybutane-1,2,3-tricarboxylate. (2S,3R)-3-Hydroxybutane-1,2,3-tricarboxylate <=> (Z)-But-2-ene-1,2,3-tricarboxylate + H2O (R04425, EC 4.2.1.99). Catalysed by aconitate hydratase A / 2-methylisocitrate dehydratase: acnA.
5) (2S,3R)-3-Hydroxybutane-1,2,3-tricarboxylate <=> Succinate. (2S,3R)-3-Hydroxybutane-1,2,3-tricarboxylate <=> Pyruvate + Succinate (R00409, EC 4.1.3.30). Catalysed by isocitrate/methylisocitrate lyase: aceA (JN531_014375); methylisocitrate lyase: prpB (JN531_006975).
6) Succinate <=> Fumarate. Reaction R02164 (sdhA, JN531_015975, sdhC, sdhD), as in step 8 of reaction sequence 7.
7) Fumarate <=> (S)-Malate. Reaction R01082 (JN531_014355, JN531_014350), as in step 9 of reaction sequence 7.
8) (S)-Malate <=> Oxaloacetate. Reaction R00342 (JN531_006380), as in step 10 of reaction sequence 7.

Reaction sequence 13:
1) Phosphoenolpyruvate + D-Erythrose 4-phosphate <=> 2-Dehydro-3-deoxy-D-arabino-heptonate 7-phosphate. Phosphoenolpyruvate + D-Erythrose 4-phosphate + H2O <=> 2-Dehydro-3-deoxy-D-arabino-heptonate 7-phosphate + Orthophosphate (R01826, EC 2.5.1.54). Catalysed by 3-deoxy-7-phosphoheptulonate synthase: JN531_008325, JN531_010855.
2) 2-Dehydro-3-deoxy-D-arabino-heptonate 7-phosphate <=> 3-Dehydroquinate. 2-Dehydro-3-deoxy-D-arabino-heptonate 7-phosphate <=> 3-Dehydroquinate + Orthophosphate (R03083, EC 4.2.3.4). Catalysed by 3-dehydroquinate synthase: aroB (JN531_006070).
3) 3-Dehydroquinate <=> 3-Dehydroshikimate. 3-Dehydroquinate <=> 3-Dehydroshikimate + H2O (R03084, EC 4.2.1.10). Catalysed by 3-dehydroquinate dehydratase II: aroQ (JN531_010960).
4) 3-Dehydroshikimate <=> Shikimate. Shikimate + NADP+ <=> 3-Dehydroshikimate + NADPH + H+ (R02413, EC 1.1.1.25). Catalysed by shikimate dehydrogenase: aroE (JN531_006350).
5) Shikimate <=> Shikimate 3-phosphate. ATP + Shikimate <=> ADP + Shikimate 3-phosphate (R02412, EC 2.7.1.71). Catalysed by shikimate kinase: JN531_006075.
6) Shikimate 3-phosphate <=> 5-O-(1-Carboxyvinyl)-3-phosphoshikimate. Phosphoenolpyruvate + Shikimate 3-phosphate <=> Orthophosphate + 5-O-(1-Carboxyvinyl)-3-phosphoshikimate (R03460, EC 2.5.1.19). Catalysed by 3-phosphoshikimate 1-carboxyvinyltransferase: aroA (JN531_015260).
7) 5-O-(1-Carboxyvinyl)-3-phosphoshikimate <=> Chorismate. 5-O-(1-Carboxyvinyl)-3-phosphoshikimate <=> Chorismate + Orthophosphate (R01714, EC 4.2.3.5). Catalysed by chorismate synthase: aroC (JN531_015205).

Reaction sequence 14:
1) D-Fructose 6-phosphate <=> D-Glucosamine 6-phosphate. L-Glutamine + D-Fructose 6-phosphate <=> L-Glutamate + D-Glucosamine 6-phosphate (R00768, EC 2.6.1.16). Catalysed by glutamine---fructose-6-phosphate transaminase (isomerizing): glmS (JN531_002965).
2) D-Glucosamine 6-phosphate <=> alpha-D-Glucosamine 1-phosphate. alpha-D-Glucosamine 1-phosphate <=> D-Glucosamine 6-phosphate (R02060, EC 5.4.2.10). Catalysed by phosphoglucosamine mutase: glmM (JN531_012020).
3) alpha-D-Glucosamine 1-phosphate <=> N-Acetyl-alpha-D-glucosamine 1-phosphate. Acetyl-CoA + alpha-D-Glucosamine 1-phosphate <=> CoA + N-Acetyl-alpha-D-glucosamine 1-phosphate (R05332, EC 2.3.1.157). Catalysed by bifunctional UDP-N-acetylglucosamine pyrophosphorylase / glucosamine-1-phosphate N-acetyltransferase: glmU (JN531_002975).
4) N-Acetyl-alpha-D-glucosamine 1-phosphate <=> UDP-N-acetyl-alpha-D-glucosamine. UTP + N-Acetyl-alpha-D-glucosamine 1-phosphate <=> Diphosphate + UDP-N-acetyl-alpha-D-glucosamine (R00416, EC 2.7.7.23). Catalysed by bifunctional UDP-N-acetylglucosamine pyrophosphorylase / glucosamine-1-phosphate N-acetyltransferase: glmU.
5) UDP-N-acetyl-alpha-D-glucosamine <=> UDP-N-acetyl-3-(1-carboxyvinyl)-D-glucosamine. Phosphoenolpyruvate + UDP-N-acetyl-alpha-D-glucosamine <=> UDP-N-acetyl-3-(1-carboxyvinyl)-D-glucosamine + Orthophosphate (R00660, EC 2.5.1.7). Catalysed by UDP-N-acetylglucosamine 1-carboxyvinyltransferase: murA (JN531_003150).
6) UDP-N-acetyl-3-(1-carboxyvinyl)-D-glucosamine <=> UDP-N-acetylmuramate. UDP-N-acetylmuramate + NAD+ <=> UDP-N-acetyl-3-(1-carboxyvinyl)-D-glucosamine + NADH + H+ (R03191, EC 1.3.1.98). Catalysed by UDP-N-acetylmuramate dehydrogenase: murB (JN531_002165). Alternatively: UDP-N-acetylmuramate + NADP+ <=> UDP-N-acetyl-3-(1-carboxyvinyl)-D-glucosamine + NADPH + H+ (R03192, EC 1.3.1.98). Catalysed by UDP-N-acetylmuramate dehydrogenase: murB.

Reaction sequence 15:
1) Chorismate <=> Anthranilate. Chorismate + Ammonia <=> Anthranilate + Pyruvate + H2O (R00985, EC 4.1.3.27). Catalysed by anthranilate synthase component I: trpE (JN531_004480); anthranilate synthase component II: JN531_003645. Alternatively: Chorismate + L-Glutamine <=> Anthranilate + Pyruvate + L-Glutamate (R00986, EC 4.1.3.27). Catalysed by anthranilate synthase component I: trpE; anthranilate synthase component II: JN531_003645.
2) Anthranilate <=> N-(5-Phospho-D-ribosyl)anthranilate. N-(5-Phospho-D-ribosyl)anthranilate + Diphosphate <=> Anthranilate + 5-Phospho-alpha-D-ribose 1-diphosphate (R01073, EC 2.4.2.18). Catalysed by anthranilate phosphoribosyltransferase: trpD (JN531_003640).
3) N-(5-Phospho-D-ribosyl)anthranilate <=> 1-(2-Carboxyphenylamino)-1-deoxy-D-ribulose 5-phosphate (R03509, EC 5.3.1.24). Catalysed by phosphoribosylanthranilate isomerase: JN531_014875.
4) 1-(2-Carboxyphenylamino)-1-deoxy-D-ribulose 5-phosphate <=> Indoleglycerol phosphate. 1-(2-Carboxyphenylamino)-1-deoxy-D-ribulose 5-phosphate <=> Indoleglycerol phosphate + CO2 + H2O (R03508, EC 4.1.1.48). Catalysed by indole-3-glycerol phosphate synthase: trpC (JN531_003635).
5) Indoleglycerol phosphate <=> L-Tryptophan. L-Serine + Indoleglycerol phosphate <=> L-Tryptophan + D-Glyceraldehyde 3-phosphate + H2O (R02722, EC 4.2.1.20). Catalysed by tryptophan synthase alpha chain: trpA (JN531_014865); tryptophan synthase beta chain: trpB (JN531_014870).

Reaction sequence 16:
1) Acetyl-CoA + Oxaloacetate <=> Citrate. Reaction R00351 (JN531_006115, prpC), as in step 1 of reaction sequence 7.
2) Citrate <=> cis-Aconitate. Reaction R01325 (acnA), as in step 2 of reaction sequence 7.
3) cis-Aconitate <=> Isocitrate. Reaction R01900 (acnA), as in step 2 of reaction sequence 7.
4) Isocitrate <=> Glyoxylate. Isocitrate <=> Succinate + Glyoxylate (R00479, EC 4.1.3.1). Catalysed by isocitrate/methylisocitrate lyase: aceA.
5) Acetyl-CoA + Glyoxylate <=> (S)-Malate. (S)-Malate + CoA <=> Acetyl-CoA + H2O + Glyoxylate (R00472, EC 2.3.3.9). Catalysed by malate synthase: aceB (JN531_014370).
6) (S)-Malate <=> Oxaloacetate. Reaction R00342 (JN531_006380), as in step 10 of reaction sequence 7.

Reaction sequence 17:
1) L-Aspartate <=> 4-Phospho-L-aspartate. ATP + L-Aspartate <=> ADP + 4-Phospho-L-aspartate (R00480, EC 2.7.2.4). Catalysed by aspartate kinase: JN531_009925.
2) 4-Phospho-L-aspartate <=> L-Aspartate 4-semialdehyde. L-Aspartate 4-semialdehyde + Orthophosphate + NADP+ <=> 4-Phospho-L-aspartate + NADPH + H+ (R02291, EC 1.2.1.11). Catalysed by aspartate-semialdehyde dehydrogenase: JN531_014895, asd (JN531_014900).
3) L-Aspartate 4-semialdehyde <=> L-Homoserine. L-Homoserine + NAD+ <=> L-Aspartate 4-semialdehyde + NADH + H+ (R01773, EC 1.1.1.3). Catalysed by homoserine dehydrogenase: JN531_013690. Alternatively: L-Homoserine + NADP+ <=> L-Aspartate 4-semialdehyde + NADPH + H+ (R01775, EC 1.1.1.3). Catalysed by homoserine dehydrogenase: JN531_013690.
4) L-Homoserine <=> O-Phospho-L-homoserine. ATP + L-Homoserine <=> ADP + O-Phospho-L-homoserine (R01771, EC 2.7.1.39). Catalysed by homoserine kinase type II: JN531_007800.
5) O-Phospho-L-homoserine <=> L-Threonine. O-Phospho-L-homoserine + H2O <=> L-Threonine + Orthophosphate (R01466, EC 4.2.3.1). Catalysed by threonine synthase: thrC (JN531_013695).

Reaction sequence 18:
1) UDP <=> dUDP. Reaction R02018 (JN531_004625, JN531_004620, JN531_016605), as in step 7 of reaction sequence 9.
2) dUDP <=> dUTP. Reaction R02331 (ndk), as in step 8 of reaction sequence 9.
3) dUTP <=> dUMP. dUTP + H2O <=> dUMP + Diphosphate (R02100, EC 3.6.1.23). Catalysed by dUTP diphosphatase: dut (JN531_005210).
4) dUMP <=> dTMP. dUMP + 5,10-Methylenetetrahydrofolate <=> Dihydrofolate + dTMP (R02101, EC 2.1.1.45). Catalysed by thymidylate synthase: JN531_010110, thyA (JN531_017125).
5) dTMP <=> dTDP. ATP + dTMP <=> ADP + dTDP (R02094, EC 2.7.4.9). Catalysed by dTMP kinase: tmk (JN531_014280).
6) dTDP <=> dTTP. ATP + dTDP <=> ADP + dTTP (R02093, EC 2.7.4.6). Catalysed by nucleoside-diphosphate kinase: ndk.

Reaction sequence 19:
1) IMP <=> Xanthosine 5'-phosphate. IMP + NAD+ + H2O <=> Xanthosine 5'-phosphate + NADH + H+ (R01130, EC 1.1.1.205). Catalysed by IMP dehydrogenase: guaB (JN531_000170).
2) Xanthosine 5'-phosphate <=> GMP. ATP + Xanthosine 5'-phosphate + Ammonia <=> AMP + Diphosphate + GMP (R01230, EC 6.3.5.2). Catalysed by GMP synthase (glutamine-hydrolysing): guaA (JN531_000175), JN531_000775. Alternatively: ATP + Xanthosine 5'-phosphate + L-Glutamine + H2O <=> AMP + Diphosphate + GMP + L-Glutamate (R01231, EC 6.3.5.2). Catalysed by GMP synthase (glutamine-hydrolysing): guaA, JN531_000775.
3) GMP <=> GDP. ATP + GMP <=> ADP + GDP (R00332, EC 2.7.4.8). Catalysed by guanylate kinase: gmk (JN531_009805).
4) GDP <=> GTP. ATP + GDP <=> ADP + GTP (R00330, EC 2.7.4.6). Catalysed by nucleoside-diphosphate kinase: ndk.

Reaction sequence 20:
1) UMP <=> UDP. ATP + UMP <=> ADP + UDP (R00158, EC 2.7.4.22). Catalysed by uridylate kinase: pyrH (JN531_013535).
2) UDP <=> UTP. ATP + UDP <=> ADP + UTP (R00156, EC 2.7.4.6). Catalysed by nucleoside-diphosphate kinase: ndk.
3) UTP <=> CTP. ATP + UTP + Ammonia <=> ADP + Orthophosphate + CTP (R00571, EC 6.3.4.2). Catalysed by CTP synthase: JN531_013620. Alternatively: ATP + UTP + L-Glutamine + H2O <=> ADP + Orthophosphate + CTP + L-Glutamate (R00573, EC 6.3.4.2). Catalysed by CTP synthase: JN531_013620.
4) CTP <=> CDP. ATP + CDP <=> ADP + CTP (R00570, EC 2.7.4.6). Catalysed by nucleoside-diphosphate kinase: ndk.

Reaction sequence 21:
1) L-Aspartate <=> Iminoaspartate. L-Aspartate + Oxygen <=> Iminoaspartate + Hydrogen peroxide (R00481, EC 1.4.3.16). Catalysed by L-aspartate oxidase: nadB (JN531_015960).
2) Iminoaspartate <=> Quinolinate. Quinolinate + 2 H2O + Orthophosphate <=> Iminoaspartate + Glycerone phosphate (R04292, EC 2.5.1.72). Catalysed by quinolinate synthase: nadA (JN531_013905).
3) Quinolinate <=> Nicotinate D-ribonucleotide. Nicotinate D-ribonucleotide + Diphosphate + CO2 <=> Quinolinate + 5-Phospho-alpha-D-ribose 1-diphosphate (R03348, EC 2.4.2.19). Catalysed by nicotinate-nucleotide pyrophosphorylase (carboxylating): nadC (JN531_013845).
4) Nicotinate D-ribonucleotide <=> Deamino-NAD+. ATP + Nicotinate D-ribonucleotide <=> Diphosphate + Deamino-NAD+ (R03005, EC 2.7.7.18). Catalysed by nicotinate-nucleotide adenylyltransferase: nadD (JN531_003600).
5) Deamino-NAD+ <=> NAD+. ATP + Deamino-NAD+ + L-Glutamine + H2O <=> AMP + Diphosphate + NAD+ + L-Glutamate (R00257, EC 6.3.5.1). Catalysed by NAD+ synthase (glutamine-hydrolysing): JN531_009365.

Reaction sequence 22:
1) L-Valine <=> 3-Methyl-2-oxobutanoic acid. Reaction R01214 (JN531_004270, JN531_015800), as in step 5 of reaction sequence 5.
2) 3-Methyl-2-oxobutanoic acid <=> 2-Dehydropantoate. 5,10-Methylenetetrahydrofolate + 3-Methyl-2-oxobutanoic acid + H2O <=> Tetrahydrofolate + 2-Dehydropantoate (R01226, EC 2.1.2.11). Catalysed by 3-methyl-2-oxobutanoate hydroxymethyltransferase: panB (JN531_010640), panB (JN531_011505).
3) 2-Dehydropantoate <=> (R)-Pantoate. (R)-Pantoate + NADP+ <=> 2-Dehydropantoate + NADPH + H+ (R02472, EC 1.1.1.169). Catalysed by 2-dehydropantoate 2-reductase: JN531_015740.
4) New starting compound: L-Aspartate <=> beta-Alanine. L-Aspartate <=> beta-Alanine + CO2 (R00489, EC 4.1.1.11). Catalysed by aspartate 1-decarboxylase: JN531_011515.
5) (R)-Pantoate + beta-Alanine <=> Pantothenate. ATP + (R)-Pantoate + beta-Alanine <=> AMP + Diphosphate + Pantothenate (R02473, EC 6.3.2.1). Catalysed by pantoate--beta-alanine ligase: panC (JN531_011510).

Reaction sequence 23:
1) Pantothenate <=> D-4'-Phosphopantothenate. ATP + Pantothenate <=> ADP + D-4'-Phosphopantothenate (R03018, EC 2.7.1.33). Catalysed by type III pantothenate kinase: JN531_008955.
2) D-4'-Phosphopantothenate <=> (R)-4'-Phosphopantothenoyl-L-cysteine. CTP + D-4'-Phosphopantothenate + L-Cysteine <=> CMP + Diphosphate + (R)-4'-Phosphopantothenoyl-L-cysteine (R04231, EC 6.3.2.5). Catalysed by phosphopantothenoylcysteine decarboxylase / phosphopantothenate---cysteine ligase: coaBC (JN531_005215).
3) (R)-4'-Phosphopantothenoyl-L-cysteine <=> Pantetheine 4'-phosphate. (R)-4'-Phosphopantothenoyl-L-cysteine <=> Pantetheine 4'-phosphate + CO2 (R03269, EC 4.1.1.36). Catalysed by phosphopantothenoylcysteine decarboxylase / phosphopantothenate---cysteine ligase: coaBC.
4) Pantetheine 4'-phosphate <=> Dephospho-CoA. ATP + Pantetheine 4'-phosphate <=> Diphosphate + Dephospho-CoA (R03035, EC 2.7.7.3). Catalysed by pantetheine-phosphate adenylyltransferase: coaD (JN531_002605).
5) Dephospho-CoA <=> CoA. ATP + Dephospho-CoA <=> ADP + CoA (R00130, EC 2.7.1.24). Catalysed by dephospho-CoA kinase: coaE (JN531_002105).

Reaction sequence 24:
1) Pimeloyl-[acyl-carrier protein] <=> 8-Amino-7-oxononanoate. Pimeloyl-[acyl-carrier protein] + L-Alanine <=> 8-Amino-7-oxononanoate + Acyl-carrier protein + CO2 (R10124, EC 2.3.1.47). Catalysed by 8-amino-7-oxononanoate synthase: bioF (JN531_002475).
2) New starting compound: Pimeloyl-CoA <=> 8-Amino-7-oxononanoate. Pimeloyl-CoA + L-Alanine <=> 8-Amino-7-oxononanoate + CoA + CO2 (R03210, EC 2.3.1.47). Catalysed by 8-amino-7-oxononanoate synthase: bioF.
3) 8-Amino-7-oxononanoate <=> 7,8-Diaminononanoate. S-Adenosyl-L-methionine + 8-Amino-7-oxononanoate <=> S-Adenosyl-4-methylthio-2-oxobutanoate + 7,8-Diaminononanoate (R03231, EC 2.6.1.62). Catalysed by adenosylmethionine---8-amino-7-oxononanoate aminotransferase: JN531_010570.
4) 7,8-Diaminononanoate <=> Dethiobiotin. ATP + 7,8-Diaminononanoate + CO2 <=> ADP + Orthophosphate + Dethiobiotin (R03182, EC 6.3.3.3). Catalysed by dethiobiotin synthetase: bioD (JN531_002445).
5) Dethiobiotin <=> Biotin. Dethiobiotin + Sulfur donor + 2 S-Adenosyl-L-methionine + 2 e- + 2 H+ <=> Biotin + 2 L-Methionine + 2 5'-Deoxyadenosine (R01078, EC 2.8.1.6). Catalysed by biotin synthase: bioB (JN531_002480).

Reaction sequence 25:
1) IMP <=> N6-(1,2-Dicarboxyethyl)-AMP. GTP + IMP + L-Aspartate <=> GDP + Orthophosphate + N6-(1,2-Dicarboxyethyl)-AMP (R01135, EC 6.3.4.4). Catalysed by adenylosuccinate synthase: JN531_011605.
2) N6-(1,2-Dicarboxyethyl)-AMP <=> AMP. N6-(1,2-Dicarboxyethyl)-AMP <=> Fumarate + AMP (R01083, EC 4.3.2.2). Catalysed by adenylosuccinate lyase: purB.
3) AMP <=> ADP. ATP + AMP <=> 2 ADP (R00127, EC 2.7.4.3). Catalysed by adenylate kinase: JN531_002635.
4) ADP <=> ATP. ATP + NDP <=> ADP + Nucleoside triphosphate (R00331, EC 2.7.4.6). Catalysed by nucleoside-diphosphate kinase: ndk.

Reaction sequence 26:
1) D-Ribulose 5-phosphate <=> D-Arabinose 5-phosphate. D-Arabinose 5-phosphate <=> D-Ribulose 5-phosphate (R01530, EC 5.3.1.13). Catalysed by arabinose-5-phosphate isomerase: JN531_003185.
2) D-Arabinose 5-phosphate <=> 3-Deoxy-D-manno-octulosonate 8-phosphate. 3-Deoxy-D-manno-octulosonate 8-phosphate + Orthophosphate <=> Phosphoenolpyruvate + D-Arabinose 5-phosphate + H2O (R03254, EC 2.5.1.55). Catalysed by 2-dehydro-3-deoxyphosphooctonate aldolase (KDO 8-P synthase): kdsA (JN531_013625).
3) 3-Deoxy-D-manno-octulosonate 8-phosphate <=> 3-Deoxy-D-manno-octulosonate. 3-Deoxy-D-manno-octulosonate 8-phosphate + H2O <=> 3-Deoxy-D-manno-octulosonate + Orthophosphate (R03350, EC 3.1.3.45). Catalysed by 3-deoxy-D-manno-octulosonate 8-phosphate phosphatase (KDO 8-P phosphatase): JN531_003190.
4) 3-Deoxy-D-manno-octulosonate <=> CMP-3-deoxy-D-manno-octulosonate. CTP + 3-Deoxy-D-manno-octulosonate <=> Diphosphate + CMP-3-deoxy-D-manno-octulosonate (R03351, EC 2.7.7.38). Catalysed by 3-deoxy-manno-octulosonate cytidylyltransferase (CMP-KDO synthetase): kdsB (JN531_001720).

Reaction sequence 27:
1) Glycine + Lipoylprotein <=> [Protein]-S8-aminomethyldihydrolipoyllysine + CO2 (R03425, EC 1.4.4.2). Catalysed by glycine cleavage system P protein (glycine dehydrogenase) subunit 1: gcvPA (JN531_010080); glycine cleavage system P protein (glycine dehydrogenase) subunit 2: gcvPB (JN531_010090).
2) [Protein]-S8-aminomethyldihydrolipoyllysine + Tetrahydrofolate <=> Dihydrolipoylprotein + 5,10-Methylenetetrahydrofolate + Ammonia (R04125, EC 2.1.2.10). Catalysed by glycine cleavage system T protein (aminomethyltransferase): gcvT (JN531_010070).
3) Dihydrolipoylprotein <=> Lipoylprotein. Dihydrolipoylprotein + NAD+ <=> Lipoylprotein + NADH + H+ (R03815, EC 1.8.1.4). Catalysed by dihydrolipoyl dehydrogenase: lpdA.

This pathway is Metabolic pathways - Flagellatimonas centrodinii.
KEGG pathway fce01100
